Pseudomonas_aeruginosa_F5677_SEED_model (liaochen1988/Source_code_for_Pseudomonas_Metabolomics_Paper): Steroid biosynthesis
Organism: Pseudomonas aeruginosa
3 reactions and 3 genes.
The model file names no subsystems; reactions are grouped by the subsystem or pathway that their identifiers have in BiGG, VMH, KEGG or MetaCyc, so a group may be only a fragment of its pathway.

reaction | equation | compartment | EC | gene rule | PMID
rxn07312_c0: rxn07312 | S-Adenosyl-L-methionine + Cycloartenol <=> S-Adenosyl-homocysteine + H+ + 24-Methylenecycloartanol | cytosol_0 | 2.1.1.41 | fig|287.6612.peg.2968 or fig|287.6612.peg.370 | -
rxn03063_c0: S-Adenosyl-L-methionine:zymosterol C-methyltransferase | S-Adenosyl-L-methionine + Zymosterol <=> S-Adenosyl-homocysteine + H+ + Fecosterol | cytosol_0 | 2.1.1.41 | fig|287.6612.peg.370 or fig|287.6612.peg.2968 | -
rxn02290_c0: (S)-2,3-Epoxysqualene mutase (cyclizing, lanosterol-forming) | Squalene 2,3-oxide <=> Lanosterol | cytosol_0 | 5.4.99.7 | fig|287.6612.peg.2759 | -